One subsystem of workspaceWorkingMsiModel25Aug (franciscozorrilla/Chalmers-iGEM2018), a genome-scale metabolic model of an organism or community that the file does not name: 85 reactions and 127 genes.

1. HMR_0738, EC 2.3.1.50
   palmitoyl-CoA + serine => 3-dehydrosphinganine + CO2 + CoA  (system)
   Genes: SPTLC1 or SPTLC2 or SPTLC3

2. HMR_0741, EC 1.1.1.102
   3-dehydrosphinganine + H+ + NADPH => NADP+ + sphinganine  (system)
   Genes: KDSR

3. HMR_0744, EC 2.7.1.91
   ATP + sphinganine => ADP + sphinganine-1-phosphate  (system)
   Genes: SPHK2 or DBP or SPHK1

4. HMR_0746, EC 3.1.3.-, 3.1.3.4
   H2O + sphinganine-1-phosphate => Pi + sphinganine  (system)
   Genes: PLPP1 or LPIN2 or LPIN1 or LPIN3 or PLPP2 or PLPP3 or SGPP1

5. Sphingosine N-Acyltransferase, EC 2.3.1.24
   acyl-CoA-LD-SM pool + sphinganine => CoA + dihydroceramide pool  (system)
   Genes: CERS4 or CERS5 or CERS2 or CERS3 or CERS6 or CERS1

6. HMR_0715, EC 1.14.-.-
   dihydroceramide pool + H+ + NADPH + O2 => H2O + NADP+ + phytoceramide pool  (system)
   Genes: DEGS2

7. HMR_0716, EC 3.5.1.23
   H2O + phytoceramide pool => fatty acid-LD-SM pool + phytosphingosine  (system)
   Genes: ENSG00000072444 or ACER3 or ASAH1 or ACER1 or ACER2 or ASAH2

8. Ceramidase, EC 3.5.1.23
   dihydroceramide pool + H2O <=> fatty acid-LD-SM pool + sphinganine  (system)
   Genes: ENSG00000072444 or ACER3 or ASAH1 or ACER1 or ACER2 or ASAH2

9. HMR_8218
   acyl-CoA-LD-TG2 pool + sphinganine => CoA + dihydroceramide pool  (system)

10. HMR_0754, EC 1.14.-.-
   dihydroceramide pool + H+ + NADPH + O2 => ceramide pool + 2 H2O + NADP+  (system)
   Genes: DEGS1 or DEGS2

11. HMR_0733, EC 2.3.1.24, 3.5.1.23
   ceramide pool + CoA => acyl-CoA-LD-SM pool + sphingosine  (system)
   Genes: ASAH1 or ACER1 or ACER2 or ASAH2 or CERS4 or CERS5 or CERS2 or CERS3 or CERS6 or CERS1

12. HMR_0773, EC 2.7.1.91
   ATP + sphingosine => ADP + sphingosine-1-phosphate  (system)
   Genes: SPHK2 or DBP or SPHK1

13. HMR_0775, EC 3.1.3.-, 3.1.3.4
   H2O + sphingosine-1-phosphate => Pi + sphingosine  (system)
   Genes: PLPP1 or LPIN2 or LPIN1 or LPIN3 or PLPP2 or PLPP3 or PLPP1 or SGPP1

14. HMR_0779, EC 4.1.2.27
   sphingosine-1-phosphate => ethanolamine-phosphate + hexadecenal  (system)
   Genes: SGPL1

15. HMR_0748, EC 4.1.2.27
   ethanolamine-phosphate + hexadecanal => sphinganine-1-phosphate  (system)
   Genes: SGPL1

16. HMR_8237, EC 4.1.2.27
   sphinganine-1-phosphate => ethanolamine-phosphate + hexadecanal  (system)
   Genes: SGPL1

17. HMR_0781, EC 1.3.1.27
   H+ + hexadecenal + NADPH => hexadecanal + NADP+  (system)

18. HMR_8238, EC 4.1.2.27
   H2O + sphingosine-1-phosphate => ethanolamine-phosphate + palmitate  (system)
   Genes: SGPL1

19. HMR_0735, EC 2.7.8.27
   ceramide pool + PC-LD pool => 1,2-diacylglycerol-LD-TAG pool + SM pool  (system)
   Genes: SGMS2 or SGMS1

20. Ceramide Cholinephosphotransferase, EC 2.7.8.3
   CDP-choline + ceramide pool + H+ <=> CMP + SM pool  (system)

21. Sphingomyelin Phosphodiesterase, EC 3.1.4.12
   H2O + SM pool => ceramide pool + phosphocholine  (system)
   Genes: SMPD3 or SMPD2 or SMPD4 or SMPD1 or ENPP7 or SMPD3

22. HMR_0760, EC 2.7.1.138
   ATP + ceramide pool => ADP + ceramide-1P pool  (system)
   Genes: CERK

23. Phosphatidate Phosphatase, EC 3.1.3.4
   ceramide-1P pool + H2O => ceramide pool + Pi  (system)
   Genes: PLPP1 or LPIN2 or PLPPR2 or PLPPR4 or PLPPR3 or LPIN3 or LPIN1 or PLPP2 or PLPP5 or PLPP3 or PLPP4

24. Ceramide Glucosyltransferase, EC 2.4.1.80
   ceramide pool + UDP-glucose => glucosylceramide pool + UDP  (system)
   Genes: UGCG

25. HMR_0762, EC 3.2.1.45
   glucosylceramide pool + H2O => ceramide pool + glucose  (system)
   Genes: GBA or SAPCD1 or GBA2 or GBA or GBA3

26. HMR_8211
   ceramide pool + H2O => fatty acid-LD-TG1 pool + sphingosine  (system)
   Genes: ASAH1

27. HMR 0765, EC 2.4.1.-
   glucosylceramide pool + UDP-galactose => LacCer pool + UDP  (system)
   Genes: GLT8D1 or B4GALT7 or PIGV or PIGB or POMGNT1 or B4GALT1 or UGGT2 or GALNTL5 or GALNT7 or B4GALT2 or A4GNT or B4GALT6 or PIGZ or GLT8D2 or B4GALT4 or GCNT7 or STT3A or UGGT1 or B4GALNT3 or PIGM or OGT or GBGT1 or B3GNT7 or B4GALT5 or B4GALT3 or B3GALT2 or B3GALNT2 or POGLUT1 or STT3B or B4GALNT2 or MGAT5B or B3GNT2 or B3GALT1 or FUT9 or FUT10 or B3GNTL1 or B3GNT4 or B3GNT5 or B3GNT8 or B3GNT3 or FUT7 or B4GALNT4 or B3GALT5 or B3GLCT or ALG1L or FUT4 or FUT11 or B3GNT6 or GLT6D1 or MGAT4D or ENSG00000205318 or B3GNT9 or ALG1L2 or LOC100288842 or B3GNT3

28. HMR_8148, EC 2.4.1.228
   LacCer pool + UDP-galactose => globotriaosylceramide + UDP  (system)
   Genes: A4GALT

29. HMR_8149, EC 2.4.1.79
   globotriaosylceramide + UDP-N-acetyl-D-galactosamine => globoside + UDP  (system)
   Genes: B3GALNT1

30. HMR_8150, EC 2.4.1.-
   globoside + UDP-galactose => galactosylgloboside + H+ + UDP  (system)
   Genes: B3GALT5

31. HMR_8151, EC 2.4.1.-
   galactosylgloboside + UDP-N-acetylglucosamine => glcnac-gal-globoside + H+ + UDP  (system)
   Genes: B3GNT3

32. HMR_8152, EC 2.4.1.-
   glcnac-gal-globoside + UDP-galactose => gal-glcnac-gal-globoside + UDP  (system)
   Genes: B3GNT3

33. HMR_8155, EC 2.4.99.4
   CMP-N-acetylneuraminate + galactosylgloboside => CMP + sialyl-galactosylgloboside  (system)
   Genes: ST3GAL1 or ST3GAL4 or ST3GAL2

34. HMR_8156, EC 2.4.99.-
   CMP-N-acetylneuraminate + sialyl-galactosylgloboside => CMP + sialyl(1,3)-sialyl(2,6)-galactosylgloboside  (system)
   Genes: ST6GALNAC2

35. HMR_8159, EC 2.4.99.-
   CMP-N-acetylneuraminate + sialyl-galactosylgloboside => CMP + sialyl(2,3)-sialyl(2,6)-galactosylgloboside  (system)
   Genes: ST6GALNAC2

36. HMR_8162, EC 2.4.99.8
   CMP-N-acetylneuraminate + sialyl-galactosylgloboside => CMP + disialylgalactosylgloboside  (system)
   Genes: ST8SIA1

37. HMR_8221, EC 2.4.1.69
   galactosylgloboside + GDP-L-fucose => fucosyl-galactosylgloboside + GDP  (system)
   Genes: FUT1 or FUT2

38. HMR_8194, EC 2.4.1.-
   globoside + N-acetylgalactosamine => beta-GalNAc-globoside + H2O  (system)
   Genes: B3GNT3

39. HMR_8197
   beta-GalNAc-globoside + UDP => globoside + UDP-N-acetyl-D-galactosamine  (system)

40. HMR_8198, EC 2.4.1.88
   globoside + UDP-N-acetyl-D-galactosamine => alpha-GalNAc-globoside + UDP  (system)
   Genes: GBGT1

41. HMR_8201, EC 3.2.1.49
   alpha-GalNAc-globoside + UDP => globoside + UDP-N-acetyl-D-galactosamine  (system)
   Genes: NAGA

42. HMR_8165, EC 2.4.1.92
   LacCer pool + UDP-N-acetyl-D-galactosamine => GA2 + UDP  (system)
   Genes: B4GALNT1

43. HMR_8166, EC 2.4.1.62
   GA2 + UDP-galactose => GA1 + UDP  (system)
   Genes: B3GALT4 or B3GALT4

44. HMR_8167, EC 2.4.99.4
   CMP-N-acetylneuraminate + GA1 => CMP + GM1b  (system)
   Genes: ST3GAL1 or ST3GAL4 or ST3GAL2

45. HMR_8168, EC 2.4.99.-, 2.4.99.7
   CMP-N-acetylneuraminate + GM1b => CMP + GD1alpha  (system)
   Genes: ST6GALNAC5 or ST6GALNAC4 or ST6GALNAC6 or ST6GALNAC3

46. HMR_8169, EC 2.4.99.-
   CMP-N-acetylneuraminate + GD1alpha => CMP + GT1aalpha  (system)
   Genes: ST6GALNAC2

47. HMR_8170, EC 2.4.99.-
   CMP-N-acetylneuraminate + GT1aalpha => CMP + GQ1balpha  (system)
   Genes: ST6GALNAC2

48. HMR_8171, EC 2.4.99.-
   CMP-N-acetylneuraminate + GM1b => CMP + GD1c  (system)
   Genes: ST8SIA5

49. HMR_8172, EC 2.4.99.-
   CMP-N-acetylneuraminate + GA2 => CMP + GM2alpha  (system)
   Genes: ST6GALNAC2

50. HMR_8173, EC 2.4.1.-
   GM2alpha + UDP-galactose => GM1alpha + UDP  (system)
   Genes: B3GNT3

51. HMR_8174, EC 2.4.99.-
   CMP-N-acetylneuraminate + GM1alpha => CMP + GD1beta  (system)
   Genes: ST6GALNAC2

52. HMR_8190, EC 2.4.1.92
   GM3 + UDP-N-acetyl-D-galactosamine => GM2 + UDP  (system)
   Genes: B4GALNT1

53. HMR_8185, EC 2.4.1.62
   GM2 + UDP-galactose => GM1 + UDP  (system)
   Genes: B3GALT4 or B3GALT4

54. HMR_8188, EC 2.4.99.4
   CMP-N-acetylneuraminate + GM1 => CMP + GD1a  (system)
   Genes: ST3GAL1 or ST3GAL4 or ST3GAL2

55. HMR_8175, EC 2.4.99.-
   CMP-N-acetylneuraminate + GD1a => CMP + GT1aalpha  (system)
   Genes: ST6GALNAC6

56. HMR_8182, EC 2.4.99.-
   CMP-N-acetylneuraminate + GD1a => CMP + GT1a  (system)
   Genes: ST8SIA5

57. HMR_8191, EC 2.4.1.92
   GD3 + UDP-N-acetyl-D-galactosamine => GD2 + UDP  (system)
   Genes: B4GALNT1

58. HMR_8186, EC 2.4.1.62
   GD2 + UDP-galactose => GD1b + UDP  (system)
   Genes: B3GALT4 or B3GALT4

59. HMR_8189, EC 2.4.99.4
   CMP-N-acetylneuraminate + GD1b => CMP + GT1b  (system)
   Genes: ST3GAL1 or ST3GAL4 or ST3GAL2

60. HMR_8178, EC 2.4.99.-
   CMP-N-acetylneuraminate + GT1b => CMP + GQ1balpha  (system)
   Genes: ST6GALNAC6

61. HMR_8181, EC 2.4.99.-
   CMP-N-acetylneuraminate + GT1b => CMP + GQ1b  (system)
   Genes: ST8SIA5

62. HMR_8192, EC 2.4.1.92
   GT3 + UDP-N-acetyl-D-galactosamine => GT2 + UDP  (system)
   Genes: B4GALNT1

63. HMR_8187, EC 2.4.1.62
   GT2 + UDP-galactose => GT1c + UDP  (system)
   Genes: B3GALT4 or B3GALT4

64. HMR_8176, EC 2.4.99.-
   CMP-N-acetylneuraminate + GT1c => CMP + GQ1c  (system)
   Genes: ST6GALNAC2

65. HMR_8177, EC 2.4.99.-
   CMP-N-acetylneuraminate + GQ1c => CMP + GP1c  (system)
   Genes: ST6GALNAC2

66. HMR_8183, EC 2.4.99.-
   CMP-N-acetylneuraminate + GQ1c => CMP + GP1calpha  (system)
   Genes: ST8SIA5

67. HMR_8249, EC 2.4.1.-
   globotriaosylceramide + UDP-galactose => galthcrm heparan sulfate + UDP  (system)
   Genes: B3GNT3

68. HMR_8250, EC 2.4.1.-
   galthcrm heparan sulfate + UDP-galactose => galgalthcrm heparan sulfate + UDP  (system)
   Genes: B3GNT3

69. HMR_8251, EC 2.4.1.-
   galgalthcrm heparan sulfate + UDP-galactose => galgalgalthcrm heparan sulfate + UDP  (system)
   Genes: B3GNT3

70. HMR_8184, EC 2.4.99.9
   CMP-N-acetylneuraminate + LacCer pool => CMP + GM3  (system)
   Genes: ST3GAL5

71. HMR_8179, EC 2.4.99.8
   CMP-N-acetylneuraminate + GM3 => CMP + GD3  (system)
   Genes: ST8SIA1

72. HMR_8180, EC 2.4.99.-, 2.4.99.8
   CMP-N-acetylneuraminate + GD3 => CMP + GT3  (system)
   Genes: ST8SIA5 or ST8SIA1 or ST8SIA5

73. HMR_8227
   acetyl-CoA + GT3 => 9-O-acetylated-GT3 + CoA  (system)
   Genes: SLC33A1

74. HMR_8224
   acetyl-CoA + GD3 => 9-O-acetylated-GD3 + CoA  (system)
   Genes: SLC33A1

75. HMR_0786, EC 3.2.1.23
   H2O + LacCer pool => galactose + glucosylceramide pool  (system)
   Genes: GLB1

76. HMR_0766, EC 3.2.1.23
   galactose + glucosylceramide pool => H2O + LacCer pool  (system)
   Genes: LCT or GLB1L or GLB1

77. HMR_8245
   H2O + SM pool => fatty acid-LD-TG1 pool + sphingosylphosphorylcholine  (system)

78. HMR_8246, EC 3.1.4.12
   H2O + sphingosylphosphorylcholine => phosphocholine + sphingosine  (system)
   Genes: SMPD3 or SMPD2 or SMPD4 or SMPD1 or ENPP7

79. HMR_8219
   dihydroceramide pool + NADP+ => ceramide pool + H+ + NADPH  (system)
   Genes: DEGS1

80. HMR_8220
   dihydroceramide pool + FAD => ceramide pool + FADH2  (system)
   Genes: DEGS1

81. HMR_8212, EC 2.8.2.11
   digalactosylceramide + PAPS => digalactosylceramidesulfate + PAP  (system)
   Genes: GAL3ST1

82. HMR_8217, EC 3.2.1.22
   digalactosylceramide + H2O => D-galactosyl-N-acylsphingosine + galactose  (system)
   Genes: GLA

83. HMR_8206, EC 2.8.2.11
   D-galactosyl-N-acylsphingosine + PAPS => PAP + sulfatide galactocerebroside  (system)
   Genes: GAL3ST1

84. HMR_8209
   H2O + sulfatide galactocerebroside => D-galactosyl-N-acylsphingosine + sulfate  (system)
   Genes: ARSA

85. HMR_8210, EC 3.2.1.46
   D-galactosyl-N-acylsphingosine + H2O => ceramide pool + galactose  (system)
   Genes: GALC

Genes: DEGS2, ENSG00000072444, ACER3, ASAH1, ACER1, ACER2, ASAH2, CERS4, CERS5, CERS2, CERS3, CERS6, CERS1, SGMS2, SGMS1, SPTLC1, SPTLC2, SPTLC3, KDSR, SPHK2, DBP, SPHK1, PLPP1, LPIN2, LPIN1, LPIN3, PLPP2, PLPP3, SGPP1, SGPL1, DEGS1, CERK, UGCG, GBA, SAPCD1, GBA2, GBA3, GLT8D1, B4GALT7, PIGV, PIGB, POMGNT1, B4GALT1, UGGT2, GALNTL5, GALNT7, B4GALT2, A4GNT, B4GALT6, PIGZ, GLT8D2, B4GALT4, GCNT7, STT3A, UGGT1, B4GALNT3, PIGM, OGT, GBGT1, B3GNT7, B4GALT5, B4GALT3, B3GALT2, B3GALNT2, POGLUT1, STT3B, B4GALNT2, MGAT5B, B3GNT2, B3GALT1, FUT9, FUT10, B3GNTL1, B3GNT4, B3GNT5, B3GNT8, B3GNT3, FUT7, B4GALNT4, B3GALT5, B3GLCT, ALG1L, FUT4, FUT11, B3GNT6, GLT6D1, MGAT4D, ENSG00000205318, B3GNT9, ALG1L2, LOC100288842, LCT, GLB1L, GLB1, PLPPR2, PLPPR4, PLPPR3, PLPP5, PLPP4, SMPD3, SMPD2, SMPD4, SMPD1, ENPP7, A4GALT, B3GALNT1, ST3GAL1, ST3GAL4, ST3GAL2, ST6GALNAC2, ST8SIA1, B4GALNT1, B3GALT4, ST6GALNAC5, ST6GALNAC4, ST6GALNAC6, ST6GALNAC3, ST8SIA5, ST3GAL5, NAGA, GAL3ST1, ARSA, GALC, GLA, FUT1, FUT2, SLC33A1

Subsystem: Sphingolipid metabolism